Carbon fixation in photosynthetic organisms in Thermovirga lienii (strain ATCC BAA-1197 / DSM 17291 / Cas60314)
Subsystem of Path2Models BMID000000141009, a genome-scale metabolic model of Thermovirga lienii (strain ATCC BAA-1197 / DSM 17291 / Cas60314). It holds 18 reactions and 34 genes.
The model assigns no subsystems; reactions are grouped by the KEGG pathway of their KEGG reaction, so a group may be only a fragment of its pathway. Arrows are two-way because the pipeline did not curate directions.

reaction | equation | compartment | EC | gene rule | PMID
D-Fructose-1,6-bisphosphate 1-phosphohydrolase | H2O + D-fructofuranose 1,6-bisphosphate(4-) <=> beta-D-fructofuranose 6-phosphate(2-) + phosphate | intracellular | 3.1.3.11 | Tlie_1077 or Tlie_0575 or MetaCyc_GH7T_1121_MONOMER | -
D-Fructose 6-phosphate:D-glyceraldehyde-3-phosphate glycolaldehyde transferase | D-xylulose 5-phosphate(2-) + D-erythrose 4-phosphate(2-) <=> D-glyceraldehyde 3-phosphate + beta-D-fructofuranose 6-phosphate(2-) | intracellular | 2.2.1.1 | Tlie_1281 or Tlie_1372 or Tlie_1373 or Tlie_1477 or Tlie_1478 or MetaCyc_GH7T_1334_MONOMER or MetaCyc_GH7T_1426_MONOMER or MetaCyc_GH7T_1427_MONOMER or MetaCyc_GH7T_1534_MONOMER or MetaCyc_GH7T_1535_MONOMER | -
D-glyceraldehyde-3-phosphate:NAD+ oxidoreductase (phosphorylating) | H(+) + NADH(2-) + 3-phosphonato-D-glyceroyl phosphate(4-) <=> D-glyceraldehyde 3-phosphate + NAD(+) + phosphate | intracellular | 1.2.1.12, 1.2.1.13, 1.2.1.59 | Tlie_0995 or MetaCyc_GH7T_1030_MONOMER | -
D-glyceraldehyde-3-phosphate aldose-ketose-isomerase | glycerone phosphate <=> D-glyceraldehyde 3-phosphate | intracellular | 5.3.1.1 | Tlie_0997 or MetaCyc_GH7T_1032_MONOMER | -
Sedoheptulose-7-phosphate:D-glyceraldehyde-3-phosphate glycolaldehyde transferase | sedoheptulose 7-phosphate(2-) + D-glyceraldehyde 3-phosphate <=> D-xylulose 5-phosphate(2-) + D-ribose 5-phosphate | intracellular | 2.2.1.1 | Tlie_1281 or Tlie_1372 or Tlie_1373 or Tlie_1477 or Tlie_1478 or MetaCyc_GH7T_1334_MONOMER or MetaCyc_GH7T_1426_MONOMER or MetaCyc_GH7T_1427_MONOMER or MetaCyc_GH7T_1534_MONOMER or MetaCyc_GH7T_1535_MONOMER | -
D-ribose-5-phosphate aldose-ketose-isomerase | D-ribulose 5-phosphate(2-) <=> D-ribose 5-phosphate | intracellular | 5.3.1.20, 5.3.1.6 | Tlie_0387 or MetaCyc_GH7T_387_MONOMER | -
D-Ribulose-5-phosphate 3-epimerase | D-xylulose 5-phosphate(2-) <=> D-ribulose 5-phosphate(2-) | intracellular | 5.1.3.1 | Tlie_0847 or MetaCyc_GH7T_870_MONOMER | -
D-glyceraldehyde-3-phosphate:NADP+ oxidoreductase (phosphorylating) | H(+) + 3-phosphonato-D-glyceroyl phosphate(4-) + NADPH <=> NADP(+) + D-glyceraldehyde 3-phosphate + phosphate | intracellular | 1.2.1.13, 1.2.1.59 | Tlie_0995 | -
D-fructose-1,6-bisphosphate D-glyceraldehyde-3-phosphate-lyase (glycerone-phosphate-forming) | D-fructofuranose 1,6-bisphosphate(4-) <=> D-glyceraldehyde 3-phosphate + glycerone phosphate | intracellular | 4.1.2.13 | MetaCyc_GH7T_1436_MONOMER | -
(S)-Malate:NADP+ oxidoreductase(oxaloacetate-decarboxylating) | CO(2) + pyruvate + NADPH <=> NADP(+) + (S)-malate | intracellular | 1.1.1.38, 1.1.1.39, 1.1.1.40, 4.1.1.3 | MetaCyc_GH7T_1918_MONOMER | -
(S)-malate:NAD+ oxidoreductase (decarboxylating) | NAD(+) + (S)-malate <=> NADH(2-) + CO(2) + pyruvate | intracellular | 1.1.1.38, 1.1.1.39, 1.1.1.40, 4.1.1.3 | Tlie_1231 or Tlie_1859 or MetaCyc_GH7T_1918_MONOMER | -
ATP:oxaloacetate carboxy-lyase (transphosphorylating;phosphoenolpyruvate-forming) | CO(2) + ADP + phosphoenolpyruvate <=> ATP + oxaloacetate | intracellular | 4.1.1.49 | Tlie_1871 or MetaCyc_GH7T_1930_MONOMER | -
L-Aspartate:2-oxoglutarate aminotransferase | oxaloacetate + L-glutamate <=> 2-oxoglutarate + L-aspartate(1-) | intracellular | 2.6.1.1 | Tlie_1179 | -
L-Alanine:2-oxoglutarate aminotransferase | pyruvate + L-glutamate <=> 2-oxoglutarate + L-alanine zwitterion | intracellular | 2.6.1.2 | Tlie_0500 or Tlie_1282 or Tlie_1179 | -
phosphate:oxaloacetate carboxy-lyase (adding phosphate;phosphoenolpyruvate-forming) | H(+) + oxaloacetate + phosphate <=> CO(2) + H2O + phosphoenolpyruvate | intracellular | 4.1.1.31 | Tlie_1871 | -
ATP:pyruvate,phosphate phosphotransferase | pyruvate + ATP + phosphate <=> H(+) + diphosphate(3-) + AMP + phosphoenolpyruvate | intracellular | 2.7.9.1 | Tlie_0785 or MetaCyc_GH7T_805_MONOMER | -
(S)-malate:NAD+ oxidoreductase | H(+) + NADH(2-) + oxaloacetate <=> NAD(+) + (S)-malate | intracellular | 1.1.1.299, 1.1.1.37, 1.1.1.38 | - | -
ATP:3-phospho-D-glycerate 1-phosphotransferase | 3-phosphonato-D-glyceroyl phosphate(4-) + ADP <=> 3-phospho-D-glycerate + ATP | intracellular | 2.7.2.3 | Tlie_0996 or MetaCyc_GH7T_1031_MONOMER | -

Genes: Tlie_0995, MetaCyc_GH7T_1030_MONOMER, Tlie_0997, MetaCyc_GH7T_1032_MONOMER, Tlie_1077, Tlie_0575, MetaCyc_GH7T_1121_MONOMER, Tlie_0996, MetaCyc_GH7T_1031_MONOMER, Tlie_1871, MetaCyc_GH7T_1930_MONOMER, Tlie_1281, Tlie_1372, Tlie_1373, Tlie_1477, Tlie_1478, MetaCyc_GH7T_1334_MONOMER, MetaCyc_GH7T_1426_MONOMER, MetaCyc_GH7T_1427_MONOMER, MetaCyc_GH7T_1534_MONOMER, MetaCyc_GH7T_1535_MONOMER, Tlie_0387, MetaCyc_GH7T_387_MONOMER, Tlie_0847, MetaCyc_GH7T_870_MONOMER, Tlie_1179, Tlie_0785, MetaCyc_GH7T_805_MONOMER, Tlie_1231, Tlie_1859, MetaCyc_GH7T_1918_MONOMER, Tlie_0500, Tlie_1282, MetaCyc_GH7T_1436_MONOMER